Male whole body metabolic reconstruction, Harvetta. (Digital-Metabolic-Twin-Centre/gpuGEM): Transport, extracellular (part 34 of 94)
Organism: Homo sapiens
17797 reactions and 281 genes.

- H2O [cytosol] + ATP [cytosol] + Deoxycholic acid 3-sulfate [cytosol] → Hydrogen Ion [cytosol] + ADP [cytosol] + Phosphate [cytosol] + Deoxycholic acid 3-sulfate [bcK]. DCA3Sabc (Kidney), encoded by ABCC3 or ABCC3 or ABCC3 or ABCC4 or ABCC2 or ABCG2.
- Hydrogen carbonate [cytosol] + Glycocholic acid 3-sulfate [extracellular space] ⇌ Hydrogen carbonate [extracellular space] + Glycocholic acid 3-sulfate [cytosol]. Glycocholic acid 3-sulfate transport via bicarbonate countertransport, encoded by SLCO1B3 or SLCO1B1.
- H2O [cytosol] + ATP [cytosol] + Glycocholic acid 3-sulfate [cytosol] → Hydrogen Ion [cytosol] + ADP [cytosol] + Phosphate [cytosol] + Glycocholic acid 3-sulfate [extracellular space]. Glycocholic acid 3-sulfate ABC bile acid transporter, encoded by ABCC3 or ABCC3 or ABCC3 or ABCC4 or ABCC2 or ABCG2.
- H2O [cytosol] + ATP [cytosol] + Glycocholic acid 3-sulfate [cytosol] → Hydrogen Ion [cytosol] + ADP [cytosol] + Phosphate [cytosol] + Glycocholic acid 3-sulfate [bcK]. GCA3Sabc (Kidney), encoded by ABCC3 or ABCC3 or ABCC3 or ABCC4 or ABCC2 or ABCG2.
- Hydrogen carbonate [cytosol] + Glycochenodeoxycholic acid 3-sulfate [extracellular space] ⇌ Hydrogen carbonate [extracellular space] + Glycochenodeoxycholic acid 3-sulfate [cytosol]. Glycochenodeoxycholic acid 3-sulfate via bicarbonate countertransport, encoded by SLCO1B3 or SLCO1B1.
- H2O [cytosol] + ATP [cytosol] + Glycochenodeoxycholic acid 3-sulfate [cytosol] → Hydrogen Ion [cytosol] + ADP [cytosol] + Phosphate [cytosol] + Glycochenodeoxycholic acid 3-sulfate [extracellular space]. Glycochenodeoxycholic acid 3-sulfate ABC bile acid transporter, encoded by ABCC3 or ABCC3 or ABCC3 or ABCC4 or ABCC2 or ABCG2.
- H2O [cytosol] + ATP [cytosol] + Glycochenodeoxycholic acid 3-sulfate [cytosol] → Hydrogen Ion [cytosol] + ADP [cytosol] + Phosphate [cytosol] + Glycochenodeoxycholic acid 3-sulfate [bcK]. GCDCA3Sabc (Kidney), encoded by ABCC3 or ABCC3 or ABCC3 or ABCC4 or ABCC2 or ABCG2.
- Hydrogen carbonate [cytosol] + Glycodeoxycholic acid 3-sulfate [extracellular space] ⇌ Hydrogen carbonate [extracellular space] + Glycodeoxycholic acid 3-sulfate [cytosol]. Glycodeoxycholic acid 3-sulfate via bicarbonate countertransport, encoded by SLCO1B3 or SLCO1B1.
- H2O [cytosol] + ATP [cytosol] + Glycodeoxycholic acid 3-sulfate [cytosol] → Hydrogen Ion [cytosol] + ADP [cytosol] + Phosphate [cytosol] + Glycodeoxycholic acid 3-sulfate [extracellular space]. Glycodeoxycholic acid 3-sulfate ABC bile acid transporter, encoded by ABCC3 or ABCC3 or ABCC3 or ABCC4 or ABCC2 or ABCG2.
- H2O [cytosol] + ATP [cytosol] + Glycodeoxycholic acid 3-sulfate [cytosol] → Hydrogen Ion [cytosol] + ADP [cytosol] + Phosphate [cytosol] + Glycodeoxycholic acid 3-sulfate [bcK]. GDCA3Sabc (Kidney), encoded by ABCC3 or ABCC3 or ABCC3 or ABCC4 or ABCC2 or ABCG2.
- Hydrogen carbonate [cytosol] + Glycoursodeoxycholic acid 3-sulfate [extracellular space] ⇌ Hydrogen carbonate [extracellular space] + Glycoursodeoxycholic acid 3-sulfate [cytosol]. Glycoursodeoxycholic acid 3-sulfate via bicarbonate countertransport, encoded by SLCO1B3 or SLCO1B1.
- H2O [cytosol] + ATP [cytosol] + Glycoursodeoxycholic acid 3-sulfate [cytosol] → Hydrogen Ion [cytosol] + ADP [cytosol] + Phosphate [cytosol] + Glycoursodeoxycholic acid 3-sulfate [extracellular space]. Glycoursodeoxycholic acid 3-sulfate ABC bile acid transporter, encoded by ABCC3 or ABCC3 or ABCC3 or ABCC4 or ABCC2 or ABCG2.
- H2O [cytosol] + ATP [cytosol] + Glycoursodeoxycholic acid 3-sulfate [cytosol] → Hydrogen Ion [cytosol] + ADP [cytosol] + Phosphate [cytosol] + Glycoursodeoxycholic acid 3-sulfate [bcK]. GUDCA3Sabc (Kidney), encoded by ABCC3 or ABCC3 or ABCC3 or ABCC4 or ABCC2 or ABCG2.
- Hydrogen carbonate [cytosol] + Lithocholic acid 3-sulfate [extracellular space] ⇌ Hydrogen carbonate [extracellular space] + Lithocholic acid 3-sulfate [cytosol]. Lithocholic acid 3-sulfate transport via bicarbonate countertransport, encoded by SLCO1B3 or SLCO1B1.
- Hydrogen carbonate [cytosol] + Taurocholic acid 3-sulfate [extracellular space] ⇌ Hydrogen carbonate [extracellular space] + Taurocholic acid 3-sulfate [cytosol]. Taurocholic acid 3-sulfate transport via bicarbonate countertransport, encoded by SLCO1B3 or SLCO1B1.
- Hydrogen carbonate [cytosol] + Taurochenodeoxycholic acid 3-sulfate [extracellular space] ⇌ Hydrogen carbonate [extracellular space] + Taurochenodeoxycholic acid 3-sulfate [cytosol]. Taurochenodeoxycholic acid 3-sulfate transport via bicarbonate countertransport, encoded by SLCO1B3 or SLCO1B1.
- Hydrogen carbonate [cytosol] + Taurodeoxycholic acid 3-sulfate [extracellular space] ⇌ Hydrogen carbonate [extracellular space] + Taurodeoxycholic acid 3-sulfate [cytosol]. Taurodeoxycholic acid 3-sulfate transport via bicarbonate countertransport, encoded by SLCO1B3 or SLCO1B1.
- Hydrogen carbonate [cytosol] + Tauroursodeoxycholic acid 3-sulfate [extracellular space] ⇌ Hydrogen carbonate [extracellular space] + Tauroursodeoxycholic acid 3-sulfate [cytosol]. Tauroursodeoxycholic acid 3-sulfate transport via bicarbonate countertransport, encoded by SLCO1B3 or SLCO1B1.
- Hydrogen carbonate [cytosol] + Ursodeoxycholic acid 3-sulfate [extracellular space] ⇌ Hydrogen carbonate [extracellular space] + Ursodeoxycholic acid 3-sulfate [cytosol]. Ursodeoxycholic acid 3-sulfate transport via bicarbonate countertransport, encoded by SLCO1B3 or SLCO1B1.
- Hydrogen carbonate [cytosol] + Prostaglandin H2 [extracellular space] ⇌ Hydrogen carbonate [extracellular space] + Prostaglandin H2 [cytosol]. Prostaglandin H2 Transport, no gene assigned. MetaNetX MNXR103205.
- H2O [cytosol] + ATP [cytosol] + Ursodeoxycholic acid 3-sulfate [cytosol] → Hydrogen Ion [cytosol] + ADP [cytosol] + Phosphate [cytosol] + Ursodeoxycholic acid 3-sulfate [extracellular space]. Ursodeoxycholic acid 3-sulfate ABC bile acid transporter, encoded by ABCC3 or ABCC3 or ABCC3 or ABCC4 or ABCC2 or ABCG2.
- H2O [cytosol] + ATP [cytosol] + Ursodeoxycholic acid 3-sulfate [cytosol] → Hydrogen Ion [cytosol] + ADP [cytosol] + Phosphate [cytosol] + Ursodeoxycholic acid 3-sulfate [bcK]. UDCA3Sabc (Kidney), encoded by ABCC3 or ABCC3 or ABCC3 or ABCC4 or ABCC2 or ABCG2.
- H2O [cytosol] + ATP [cytosol] + Tauroursodeoxycholic acid 3-sulfate [cytosol] → Hydrogen Ion [cytosol] + ADP [cytosol] + Phosphate [cytosol] + Tauroursodeoxycholic acid 3-sulfate [extracellular space]. Tauroursodeoxycholic acid 3-sulfate ABC bile acid transporter, encoded by ABCC3 or ABCC3 or ABCC3 or ABCC4 or ABCC2 or ABCG2.
- H2O [cytosol] + ATP [cytosol] + Tauroursodeoxycholic acid 3-sulfate [cytosol] → Hydrogen Ion [cytosol] + ADP [cytosol] + Phosphate [cytosol] + Tauroursodeoxycholic acid 3-sulfate [bcK]. TUDCA3Sabc (Kidney), encoded by ABCC3 or ABCC3 or ABCC3 or ABCC4 or ABCC2 or ABCG2.
- H2O [cytosol] + ATP [cytosol] + Taurodeoxycholic acid 3-sulfate [cytosol] → Hydrogen Ion [cytosol] + ADP [cytosol] + Phosphate [cytosol] + Taurodeoxycholic acid 3-sulfate [extracellular space]. Taurodeoxycholic acid 3-sulfate ABC bile acid transporter, encoded by ABCC3 or ABCC3 or ABCC3 or ABCC4 or ABCC2 or ABCG2.
- H2O [cytosol] + ATP [cytosol] + Taurodeoxycholic acid 3-sulfate [cytosol] → Hydrogen Ion [cytosol] + ADP [cytosol] + Phosphate [cytosol] + Taurodeoxycholic acid 3-sulfate [bcK]. TDCA3Sabc (Kidney), encoded by ABCC3 or ABCC3 or ABCC3 or ABCC4 or ABCC2 or ABCG2.
- H2O [cytosol] + ATP [cytosol] + Taurochenodeoxycholic acid 3-sulfate [cytosol] → Hydrogen Ion [cytosol] + ADP [cytosol] + Phosphate [cytosol] + Taurochenodeoxycholic acid 3-sulfate [extracellular space]. Taurochenodeoxycholic acid 3-sulfate ABC bile acid transporter, encoded by ABCC3 or ABCC3 or ABCC3 or ABCC4 or ABCC2 or ABCG2.
- H2O [cytosol] + ATP [cytosol] + Taurochenodeoxycholic acid 3-sulfate [cytosol] → Hydrogen Ion [cytosol] + ADP [cytosol] + Phosphate [cytosol] + Taurochenodeoxycholic acid 3-sulfate [bcK]. TCDCA3Sabc (Kidney), encoded by ABCC3 or ABCC3 or ABCC3 or ABCC4 or ABCC2 or ABCG2.
- H2O [cytosol] + ATP [cytosol] + Taurocholic acid 3-sulfate [cytosol] → Hydrogen Ion [cytosol] + ADP [cytosol] + Phosphate [cytosol] + Taurocholic acid 3-sulfate [extracellular space]. Taurocholic acid 3-sulfate ABC bile acid transporter, encoded by ABCC3 or ABCC3 or ABCC3 or ABCC4 or ABCC2 or ABCG2.
- H2O [cytosol] + ATP [cytosol] + Taurocholic acid 3-sulfate [cytosol] → Hydrogen Ion [cytosol] + ADP [cytosol] + Phosphate [cytosol] + Taurocholic acid 3-sulfate [bcK]. TCA3Sabc (Kidney), encoded by ABCC3 or ABCC3 or ABCC3 or ABCC4 or ABCC2 or ABCG2.
- H2O [cytosol] + ATP [cytosol] + Lithocholic acid 3-sulfate [cytosol] → Hydrogen Ion [cytosol] + ADP [cytosol] + Phosphate [cytosol] + Lithocholic acid 3-sulfate [extracellular space]. Lithocholic acid 3-sulfate ABC bile acid transporter, encoded by ABCC3 or ABCC3 or ABCC3 or ABCC4 or ABCC2 or ABCG2.
- H2O [cytosol] + ATP [cytosol] + Lithocholic acid 3-sulfate [cytosol] → Hydrogen Ion [cytosol] + ADP [cytosol] + Phosphate [cytosol] + Lithocholic acid 3-sulfate [bcK]. LCA3Sabc (Kidney), encoded by ABCC3 or ABCC3 or ABCC3 or ABCC4 or ABCC2 or ABCG2.
- Hydrogen carbonate [cytosol] + Leukotriene C4 [bcK] ⇌ Leukotriene C4 [cytosol] + Hydrogen carbonate [bcK]. Transport of Leukotriene C4 via Bicarbonate Antiport (Kidney), encoded by SLCO1B1 or SLCO1B3.
- 2 Sodium [extracellular space] + Norepinephrine [extracellular space] ⇌ 2 Sodium [cytosol] + Norepinephrine [cytosol]. "Transport of Norepinephrine via Sodium Symport (1:2), Reversible", encoded by SLC6A2 or SLC6A3.
- H2O [cytosol] + ATP [cytosol] + Mono(Glucosyluronic Acid)Bilirubin [cytosol] → Hydrogen Ion [cytosol] + ADP [cytosol] + Phosphate [cytosol] + Mono(Glucosyluronic Acid)Bilirubin [extracellular space]. Bilirubin Monoglucuronide Transport Mdr, encoded by ABCC1. MetaNetX MNXR96256.
- Mono(Glucosyluronic Acid)Bilirubin [extracellular space] ⇌ Mono(Glucosyluronic Acid)Bilirubin [cytosol]. Organic Anion Transporter 5 Utilized Transport, encoded by SLC22A10. MetaNetX MNXR96257.
- H2O [cytosol] + ATP [cytosol] + Mono(Glucosyluronic Acid)Bilirubin [cytosol] → Hydrogen Ion [cytosol] + ADP [cytosol] + Phosphate [cytosol] + Mono(Glucosyluronic Acid)Bilirubin [bcK]. Bilirubin Monoglucuronide Transport Mdr (Kidney), encoded by ABCC1.
- Histamine + S-Adenosylmethionine → Hydrogen Ion + S-Adenosylhomocysteine + 1-Methylhistamine in the extracellular space. "S-Adenosyl-L-Methionine:Histamine N-Tele-Methyltransferase, Extracellular", encoded by HNMT.
- S-Adenosylhomocysteine [extracellular space] ⇌ S-Adenosylhomocysteine [cytosol]. Transport of S-Adenosyl-L-Homocysteine, no gene assigned. MetaNetX MNXR95626.
- 1-Methylhistamine [cytosol] ⇌ 1-Methylhistamine [extracellular space]. Facilitated Diffusion Through Uniport Oct1 into Extracellular Space, encoded by SLC22A3.
- Leukotriene B4 [extracellular space] ⇌ Leukotriene B4 [cytosol]. Transport of Leukotriene B4, encoded by SLC22A10. MetaNetX MNXR101045.
- Liothyronine [extracellular space] ⇌ Liothyronine [cytosol]. T3 Transport via Facilitated Diffusion, encoded by SLC16A2. MetaNetX MNXR104939.
- H2O [cytosol] + ATP [cytosol] + Taurocholic acid [cytosol] → Hydrogen Ion [cytosol] + ADP [cytosol] + Phosphate [cytosol] + Taurocholic acid [extracellular space]. ABC Bile Acid Transporter, encoded by ABCC3 or ABCB11 or ABCC3 or ABCC3 or ABCC11. MetaNetX MNXR104744.
- H2O [cytosol] + ATP [cytosol] + Taurocholic acid [cytosol] → Hydrogen Ion [cytosol] + ADP [cytosol] + Phosphate [cytosol] + Taurocholic acid [bcK]. ABC Bile Acid Transporter (Kidney), encoded by ABCC3 or ABCB11 or ABCC3 or ABCC3 or ABCC11.
- H2O [cytosol] + ATP [cytosol] + Prostaglandin E1 [cytosol] → Hydrogen Ion [cytosol] + ADP [cytosol] + Phosphate [cytosol] + Prostaglandin E1 [extracellular space]. Prostaglandine E1 Transport (ATP-Dependent), encoded by ABCC4. MetaNetX MNXR103200.
- H2O [cytosol] + ATP [cytosol] + Prostaglandin E1 [cytosol] → Hydrogen Ion [cytosol] + ADP [cytosol] + Phosphate [cytosol] + Prostaglandin E1 [bcK]. Prostaglandine E1 Transport (ATP-Dependent) (Kidney), encoded by ABCC4.
- 3 Sodium [extracellular space] + Sulfate [extracellular space] → 3 Sodium [cytosol] + Sulfate [cytosol]. HMR_7700 (EC 1.14.13.30), encoded by SLC13A1.
- Folic acid [bcK] → Folic acid [cytosol]. Folate Transport by Folate Receptors (Kidney), encoded by FOLR1 or FOLR2 or FOLR3.
- Folic acid [extracellular space] → Folic acid [cytosol]. Folate Transport by Folate Receptors, encoded by FOLR1 or FOLR2 or FOLR3. MetaNetX MNXR105408.
- Methylamine [cytosol] ⇌ Methylamine [extracellular space]. Facilitated Diffusion via Aquaporin into Extracellular Space, encoded by AQP8.
- Sodium [extracellular space] + L-Lactic acid [extracellular space] ⇌ Sodium [cytosol] + L-Lactic acid [cytosol]. Lactate Transport by Smct1, encoded by SLC5A8. MetaNetX MNXR101279.
- L-Lactic acid [extracellular space] + 6-Keto-prostaglandin F1a [cytosol] ⇌ L-Lactic acid [cytosol] + 6-Keto-prostaglandin F1a [extracellular space]. "Transport of 6-Oxo-Prostaglandin F1Alpha, Lactate Antiport", no gene assigned.
- L-Lactic acid [extracellular space] + Prostaglandin A2 [cytosol] ⇌ L-Lactic acid [cytosol] + Prostaglandin A2 [extracellular space]. "Transport of Prostaglandin A2, Lactate Antiport", no gene assigned.
- L-Lactic acid [extracellular space] + Prostaglandin J2 [cytosol] ⇌ L-Lactic acid [cytosol] + Prostaglandin J2 [extracellular space]. "Transport of Prostaglandin J2, Lactate Antiport", no gene assigned.
- Sodium [bcK] + L-Lactic acid [bcK] ⇌ Sodium [cytosol] + L-Lactic acid [cytosol]. Lactate Transport by Smct1 (Kidney), encoded by SLC5A8.
- L-Arginine [cytosol] + Sodium [bcK] + L-Homoserine [bcK] → Sodium [cytosol] + L-Homoserine [cytosol] + L-Arginine [bcK]. Y+Lat2 Utilized Transport (Kidney), encoded by SLC7A6.
- L-Glutamine [bcK] ⇌ L-Glutamine [cytosol]. Major Facilitator (Mfs) Tcdb:2.A.1.44.1 (Kidney), encoded by SLC43A1.
- Sodium [extracellular space] + Chloride ion [extracellular space] + L-Isoleucine [extracellular space] → Sodium [cytosol] + Chloride ion [cytosol] + L-Isoleucine [cytosol]. Iso-Leucine Transport by B0At3, encoded by SLC6A18 and CLTRN.
- Sodium [bcK] + L-Glutamic acid [bcK] → Sodium [cytosol] + L-Glutamic acid [cytosol]. Major Facilitator (Mfs) Tcdb:2.A.18.6.3 (Kidney), encoded by SLC38A3.
- Orotic acid [extracellular space] ⇌ Orotic acid [cytosol]. Postulated Transport Reaction, no gene assigned. MetaNetX MNXR102230.
- Sodium [extracellular space] + Chloride ion [extracellular space] + L-Glutamic acid [extracellular space] → Sodium [cytosol] + L-Glutamic acid [cytosol] + Chloride ion [cytosol]. Glutamate Transport by B0At3, encoded by SLC6A18 and CLTRN.
- Sodium [extracellular space] + L-Glutamine [extracellular space] → Sodium [cytosol] + L-Glutamine [cytosol]. "Transport of L-Glutamine via Sodium Symport, Reversible", encoded by SLC38A1 or SLC6A14 or SLC38A2 or SLC38A4 or (SLC6A19 and CLTRN) or (SLC6A19 and ACE2). MetaNetX MNXR100261.
- Sodium [bcK] + L-Aspartic acid [bcK] → Sodium [cytosol] + L-Aspartic acid [cytosol]. Major Facilitator (Mfs) Tcdb:2.A.18.6.3 (Kidney), encoded by SLC38A3.
- Sodium [extracellular space] + L-Asparagine [extracellular space] + Chloride ion [extracellular space] → Sodium [cytosol] + L-Asparagine [cytosol] + Chloride ion [cytosol]. Asparagine Transport by B0At3, encoded by SLC6A18 and CLTRN.
- Sodium [extracellular space] + L-Cysteine [extracellular space] + Chloride ion [extracellular space] → Sodium [cytosol] + L-Cysteine [cytosol] + Chloride ion [cytosol]. Cysteine Transport by B0At3, encoded by SLC6A18 and CLTRN.
- 2 Sodium [bcK] + beta-Alanine [bcK] + Chloride ion [bcK] → 2 Sodium [cytosol] + beta-Alanine [cytosol] + Chloride ion [cytosol]. Transport of Beta Alanine by Beta Transport SystemTransport of 3-Ureidopropionate (Kidney), encoded by SLC6A6.
- 2 Sodium [bcK] + Taurine [bcK] + Chloride ion [bcK] → 2 Sodium [cytosol] + Chloride ion [cytosol] + Taurine [cytosol]. Transport of Taurine by Beta Transport System (Kidney), encoded by SLC6A6.
- Sodium [bcK] + Taurine [bcK] + Chloride ion [bcK] → Sodium [cytosol] + Chloride ion [cytosol] + Taurine [cytosol]. Neurotransmitter:Sodium Symporter (Nss) Tcdb:2.A.22.3.3 (Kidney), encoded by SLC6A6.
- Sodium [extracellular space] + Chloride ion [extracellular space] + Taurine [extracellular space] → Sodium [cytosol] + Chloride ion [cytosol] + Taurine [cytosol]. Neurotransmitter:Sodium Symporter (Nss) Tcdb:2.A.22.3.3, encoded by SLC6A6.
- 2 Sodium [extracellular space] + Chloride ion [extracellular space] + Taurine [extracellular space] → 2 Sodium [cytosol] + Chloride ion [cytosol] + Taurine [cytosol]. Transport of Taurine by Beta Transport System, encoded by SLC6A6. MetaNetX MNXR104729.
- Sodium [extracellular space] + L-Alanine [extracellular space] + Chloride ion [extracellular space] → Sodium [cytosol] + L-Alanine [cytosol] + Chloride ion [cytosol]. Alanine Transport by B0At3, encoded by SLC6A18 and CLTRN.
- Iodide [extracellular space] ⇌ Iodide [cytosol]. Transport of Iodide via Uniport, encoded by SLC5A8. MetaNetX MNXR100897.
- Iodide [bcK] ⇌ Iodide [cytosol]. Transport of Iodide via Uniport (Kidney), encoded by SLC5A8.
- H2O [cytosol] + ATP [cytosol] + 5-alpha-Dihydrotestosterone glucuronide [cytosol] → Hydrogen Ion [cytosol] + ADP [cytosol] + Phosphate [cytosol] + 5-alpha-Dihydrotestosterone glucuronide [extracellular space]. Glucuronidated Compound Transport, encoded by ABCC1. MetaNetX MNXR95056.
- 5a-Dihydrotestosterone sulfate [cytosol] ⇌ 5a-Dihydrotestosterone sulfate [extracellular space]. Sulfonated Testosterone Transport, no gene assigned. MetaNetX MNXR95059.
- Dihydrotestosterone [extracellular space] ⇌ Dihydrotestosterone [cytosol]. 5 Alpha Dihydrotesterone Transport, no gene assigned. MetaNetX MNXR95060.
- H2O [cytosol] + ATP [cytosol] + 5-Hydroxy-L-tryptophan [cytosol] → Hydrogen Ion [cytosol] + ADP [cytosol] + Phosphate [cytosol] + 5-Hydroxy-L-tryptophan [extracellular space]. 5-Hydroxy-L-Tryptophan Secretion via Secretory Vesicle (ATP Driven) (EC 1.13.11.52), encoded by SLC18A1 or SLC18A2.
- Vi3Neuac-Nlc6Cer [extracellular space] ⇌ Vi3Neuac-Nlc6Cer [cytosol]. Blood Group Intracellular Transport, no gene assigned. MetaNetX MNXR95293.
- Adenine [extracellular space] ⇌ Adenine [cytosol]. "Adenine Reversible Transport, Cytosol", encoded by SLC29A2. MetaNetX MNXR95445.
- Adenine [bcK] ⇌ Adenine [cytosol]. Adenine Reversible Transport, Cytosol (Kidney), encoded by SLC29A2.
- Sodium [extracellular space] + Adenosine [extracellular space] → Sodium [cytosol] + Adenosine [cytosol]. Adenosine Transport (Na/Adn Symport), encoded by SLC28A1 or SLC28A1 or SLC28A3 or SLC28A2. MetaNetX MNXR95462.
- H2O [cytosol] + ATP [cytosol] + Androsterone glucuronide [cytosol] → Hydrogen Ion [cytosol] + ADP [cytosol] + Phosphate [cytosol] + Androsterone glucuronide [extracellular space]. Glucuronidated Compound Transport, encoded by ABCC1. MetaNetX MNXR95836.
- Androsterone [extracellular space] ⇌ Androsterone [cytosol]. Androsterone Transport, no gene assigned. MetaNetX MNXR95838.
- Sodium [extracellular space] + Ascorbic acid [extracellular space] ⇌ Sodium [cytosol] + Ascorbic acid [cytosol]. L-Ascorbate Transport via Proton Symport, encoded by SLC23A2 or SLC23A1 or SLC23A2 or SLC23A1. MetaNetX MNXR96049.
- Ascorbic acid [bcK] ⇌ Ascorbic acid [cytosol]. L-Ascorbate Transport via Facilitated DiffusionL-Ascorbate Transport via Proton Symport (Kidney), no gene assigned.
- Sodium [bcK] + Ascorbic acid [bcK] ⇌ Sodium [cytosol] + Ascorbic acid [cytosol]. L-Ascorbate Transport via Proton Symport (Kidney), encoded by SLC23A2 or SLC23A1 or SLC23A2 or SLC23A1.
- H2O [cytosol] + ATP [cytosol] + Bilirubin diglucuronide [cytosol] → Hydrogen Ion [cytosol] + ADP [cytosol] + Phosphate [cytosol] + Bilirubin diglucuronide [extracellular space]. Bilirubin Beta-Diglucuronide Transport Mdr, encoded by ABCC1 or ABCC2 or ABCC3. MetaNetX MNXR96252.
- Choline [extracellular space] ⇌ Choline [cytosol]. Choline Uniport, encoded by SLC22A2 or SLC22A5 or SLC22A2. MetaNetX MNXR96693.
- Carbon monoxide [cytosol] ⇌ Carbon monoxide [extracellular space]. Transporter of Carbon Monoxide via Diffusion, no gene assigned. MetaNetX MNXR96863.
- Cortisol [extracellular space] ⇌ Cortisol [cytosol]. Cortisol Transport, no gene assigned. MetaNetX MNXR96917.
- Cytosine [extracellular space] ⇌ Cytosine [cytosol]. Cytosine Transport via Faciliated Diffusion, encoded by SLC29A2. MetaNetX MNXR96928.
- Cytosine [bcK] ⇌ Cytosine [cytosol]. Cytosine Transport via Faciliated Diffusion (Kidney), encoded by SLC29A2.
- Chondroitin Sulfate D (GlcNac6S-Glca2S) Proteoglycan [Golgi apparatus] → Chondroitin Sulfate D (GlcNac6S-Glca2S) Proteoglycan [extracellular space]. "Chondroitin Sulfate D Transport, Golgi to Extracellular", no gene assigned. MetaNetX MNXR96933.
- Cytidine [extracellular space] ⇌ Cytidine [cytosol]. Cytidine Faciliated Transport in Cytosol, encoded by SLC29A2 or SLC29A1. MetaNetX MNXR97043.
- Cytidine [bcK] ⇌ Cytidine [cytosol]. Cytidine Faciliated Transport in CytosolCytidine Transport in via Sodium SymportCytidine Faciliated Transport in MitochondriaCytidine Transport in NucleusCytidine Transport (1:2 Na/Cytd Symport)Cytidine Transport in via Proton Symport, Reversible (Kidney), encoded by SLC29A2 or SLC29A1.
- Sodium [extracellular space] + Cytidine [extracellular space] → Sodium [cytosol] + Cytidine [cytosol]. Cytidine Transport in via Sodium Symport, encoded by SLC28A1 or SLC28A1 or SLC28A3. MetaNetX MNXR97045.
- Deoxyadenosine [extracellular space] ⇌ Deoxyadenosine [cytosol]. Deoxyadenosine Transport via Diffusion, encoded by SLC29A2. MetaNetX MNXR97081.
- Deoxyadenosine [bcK] ⇌ Deoxyadenosine [cytosol]. Deoxyadenosine Transport via Diffusion (Kidney), encoded by SLC29A2.
- Diglyceride [extracellular space] ⇌ Diglyceride [cytosol]. Diacylglycerol Transport, no gene assigned. MetaNetX MNXR97133.
- Deoxycytidine [extracellular space] ⇌ Deoxycytidine [cytosol]. Deoxycytidine Transport via Diffusion, encoded by SLC29A2. MetaNetX MNXR97208.
- Deoxycytidine [bcK] ⇌ Deoxycytidine [cytosol]. Deoxycytidine Transport via Diffusion (Kidney), encoded by SLC29A2.
- Deoxyguanosine [extracellular space] ⇌ Deoxyguanosine [cytosol]. Deoyguanosine Transport via Diffusion, encoded by SLC29A2. MetaNetX MNXR97324.
- Deoxyguanosine [bcK] ⇌ Deoxyguanosine [cytosol]. Deoyguanosine Transport via DiffusionDeoyguanosine Transport in Mitochondria (Kidney), encoded by SLC29A2.
- Deoxyinosine [extracellular space] ⇌ Deoxyinosine [cytosol]. Deoxyinosine Transport via Diffusion, encoded by SLC29A2. MetaNetX MNXR97466.
- Deoxyinosine [bcK] ⇌ Deoxyinosine [cytosol]. Deoxyinosine Transport via Diffusion (Kidney), encoded by SLC29A2.
- Dopamine 3-O-sulfate [cytosol] → Dopamine 3-O-sulfate [extracellular space]. Transport of Dopamine 3-0-Sulfate (Diffusion), no gene assigned. MetaNetX MNXR97754.
- 2 Sodium [extracellular space] + Dopamine [extracellular space] ⇌ 2 Sodium [cytosol] + Dopamine [cytosol]. "Transport of Dopamine via Sodium Symport (1:2), Reversible", encoded by SLC6A2 or SLC6A3.
- Dopamine [extracellular space] ⇌ Dopamine [cytosol]. Transport of Dopamine via Uniport, encoded by SLC22A3 or SLC22A2 or SLC22A2 or SLC22A5. MetaNetX MNXR97758.
- Deoxyuridine [extracellular space] ⇌ Deoxyuridine [cytosol]. Transport of Deoxyuridine via Diffusion, encoded by SLC29A2. MetaNetX MNXR97819.
- Deoxyuridine [bcK] ⇌ Deoxyuridine [cytosol]. Transport of Deoxyuridine via_DiffusionTransport of Deoxyuridine, Nuclear (Kidney), encoded by SLC29A2.
- Estradiol [extracellular space] ⇌ Estradiol [cytosol]. Transport of Estradiol, no gene assigned. MetaNetX MNXR97955.
- H2O [cytosol] + ATP [cytosol] + Estriol-16-Glucuronide [cytosol] → Hydrogen Ion [cytosol] + ADP [cytosol] + Phosphate [cytosol] + Estriol-16-Glucuronide [extracellular space]. Glucuronidated Compound Transport, encoded by ABCC1. MetaNetX MNXR97956.
- H2O [cytosol] + ATP [cytosol] + Estrone glucuronide [cytosol] → Hydrogen Ion [cytosol] + ADP [cytosol] + Phosphate [cytosol] + Estrone glucuronide [extracellular space]. ABC Transporter, encoded by ABCC3 or ABCC3 or ABCC3. MetaNetX MNXR97959.
- Sodium [cytosol] + Oleic acid [cytosol] ⇌ Sodium [extracellular space] + Oleic acid [extracellular space]. Fatty Acid Electroneutral Transport, encoded by SLC27A1 or SLC27A1. MetaNetX MNXR99451.
- ATP [cytosol] + CoA [cytosol] + Oleic acid [extracellular space] → AMP [cytosol] + Pyrophosphate [cytosol] + Oleoyl-CoA [cytosol]. Uptake of Octadecenoate, encoded by SLC27A4. MetaNetX MNXR102175.
- Fe2+ [extracellular space] → Fe2+ [cytosol]. Transport of Iron (Fe2+), no gene assigned. MetaNetX MNXR99505.
- D-Fructose [extracellular space] ⇌ D-Fructose [cytosol]. Transport of D-Fructose via Uniport, encoded by SLC2A8 or SLC2A2 or SLC2A7 or SLC2A5 or SLC2A11. MetaNetX MNXR99663.
- Sodium [extracellular space] + D-Fructose [extracellular space] ⇌ Sodium [cytosol] + D-Fructose [cytosol]. D-Fructose Transport via Sodium Symport, encoded by SLC5A10 or SLC5A9. MetaNetX MNXR99665.
- D-Fructose [bcK] ⇌ D-Fructose [cytosol]. Transport of D-Fructose via Uniport (Kidney), encoded by SLC2A8 or SLC2A2 or SLC2A7 or SLC2A5 or SLC2A11.
- Sodium [bcK] + D-Fructose [bcK] ⇌ Sodium [cytosol] + D-Fructose [cytosol]. D-Fructose Transport via Sodium Symport (Kidney), encoded by SLC5A10 or SLC5A9.
- "Iv3-A-Neu5Ac,Iii4-A-Fuc-Lc4Cer" [extracellular space] ⇌ "Iv3-A-Neu5Ac,Iii4-A-Fuc-Lc4Cer" [cytosol]. Blood Group Intracellular Transport, no gene assigned. MetaNetX MNXR99682.
- (Gal)3 (Glc)1 (GlcNac)1 (LFuc)2 (Cer)1 [extracellular space] ⇌ (Gal)3 (Glc)1 (GlcNac)1 (LFuc)2 (Cer)1 [cytosol]. Blood Group Intracellular Transport, no gene assigned. MetaNetX MNXR99698.
- Gal-GlcNac-Gal Globoside [cytosol] ⇌ Gal-GlcNac-Gal Globoside [extracellular space]. Transport of Gal-GlcNac-Gal Globoside, no gene assigned. MetaNetX MNXR99929.
- (Gal)6 (Glc)1 (GlcNac)3 (LFuc)2 (Cer)1 [extracellular space] ⇌ (Gal)6 (Glc)1 (GlcNac)3 (LFuc)2 (Cer)1 [cytosol]. Blood Group Intracellular Transport, no gene assigned. MetaNetX MNXR99970.
- Glucosamine [extracellular space] ⇌ Glucosamine [cytosol]. Glucosamine Transport (Uniport), encoded by SLC2A1 or SLC2A4 or SLC2A2. MetaNetX MNXR100035.
- Glucosamine [bcK] ⇌ Glucosamine [cytosol]. Glucosamine Transport (Uniport) (Kidney), encoded by SLC2A1 or SLC2A4 or SLC2A2.
- Gq1Balpha [cytosol] ⇌ Gq1Balpha [extracellular space]. Transport of Gq1Balpha, no gene assigned. MetaNetX MNXR100424.
- Guanosine [extracellular space] ⇌ Guanosine [cytosol]. Guanosine Faciliated Transport in Cytosol, encoded by SLC29A2 or SLC29A1. MetaNetX MNXR100433.
- Guanosine [bcK] ⇌ Guanosine [cytosol]. Guanosine Faciliated Transport in CytosolGuanosine Transport in via Sodium SymportGuanosine Transport in via Sodium (1:2) SymportGuanosine Transport in via Proton Symport Reversible (Kidney), encoded by SLC29A2 or SLC29A1.
- Sodium [extracellular space] + Guanosine [extracellular space] → Sodium [cytosol] + Guanosine [cytosol]. Guanosine Transport in via Sodium Symport, encoded by SLC28A2 or SLC28A3. MetaNetX MNXR100435.
- Hydrogen peroxide [extracellular space] ⇌ Hydrogen peroxide [cytosol]. Hydrogen Peroxide Transport via Diffusion, no gene assigned. MetaNetX MNXR98640.
- Heparan Sulfate Proteoglycan [Golgi apparatus] → Heparan Sulfate Proteoglycan [extracellular space]. "Heparan Sulfate Transport, Golgi to Extracellular", no gene assigned. MetaNetX MNXR100739.
- Inosine [extracellular space] ⇌ Inosine [cytosol]. Transport of Inosine (Diffusion), encoded by SLC29A2 or SLC29A1. MetaNetX MNXR100849.
- Inosine [bcK] ⇌ Inosine [cytosol]. Transport of Inosine (Diffusion)Transport of Inosine via Sodium SymportInosine Transport in via Sodium (1:2) SymportInosine Transport in via Proton Symport, Reversible (Kidney), encoded by SLC29A2 or SLC29A1.
- Sodium [extracellular space] + Inosine [extracellular space] → Sodium [cytosol] + Inosine [cytosol]. Transport of Inosine via Sodium Symport, encoded by SLC28A2 or SLC28A3. MetaNetX MNXR100851.
- Sodium [extracellular space] + myo-Inositol [extracellular space] ⇌ Sodium [cytosol] + myo-Inositol [cytosol]. Transport of Inositol via Sodium Symport, encoded by SLC5A3. MetaNetX MNXR100840.
- 2 Sodium [extracellular space] + myo-Inositol [extracellular space] ⇌ 2 Sodium [cytosol] + myo-Inositol [cytosol]. Inositol Transport via Sodium Symport, encoded by SLC5A11. MetaNetX MNXR100847.
- Sodium [bcK] + myo-Inositol [bcK] ⇌ Sodium [cytosol] + myo-Inositol [cytosol]. Transport of Inositol via Sodium SymportInositol Transport via Sodium Symport (Kidney), encoded by SLC5A3.
- 2 Sodium [bcK] + myo-Inositol [bcK] ⇌ 2 Sodium [cytosol] + myo-Inositol [cytosol]. Inositol Transport via Sodium Symport (Kidney), encoded by SLC5A11.
- 1-Acyl-Sn-Glycero-3-Phosphocholine [extracellular space] ⇌ 1-Acyl-Sn-Glycero-3-Phosphocholine [cytosol]. Lysophosphatidylcholine Transport, no gene assigned. MetaNetX MNXR101130.
- 1-Acyl-Sn-Glycero-3-Phosphocholine [bcK] ⇌ 1-Acyl-Sn-Glycero-3-Phosphocholine [cytosol]. Lysophosphatidylcholine Transport (Kidney), no gene assigned.
- Monoacylglycerol 2 [extracellular space] ⇌ Monoacylglycerol 2 [cytosol]. Monoacylglycerol 2 Transport, no gene assigned. MetaNetX MNXR101333.
- D-Maltose [extracellular space] ⇌ D-Maltose [cytosol]. Maltose Transport (Uniport), encoded by SLC2A3. MetaNetX MNXR101364.
- D-Mannose [extracellular space] ⇌ D-Mannose [cytosol]. Mannose Transport (Uniport), encoded by SLC2A1 or SLC2A3 or SLC2A2. MetaNetX MNXR101402.
- Sodium [extracellular space] + D-Mannose [extracellular space] ⇌ Sodium [cytosol] + D-Mannose [cytosol]. D-Mannose Transport via Sodium Symport, encoded by SLC5A10 or SLC5A9. MetaNetX MNXR101404.
- D-Mannose [bcK] ⇌ D-Mannose [cytosol]. Mannose Transport (Uniport) (Kidney), encoded by SLC2A1 or SLC2A3 or SLC2A2.
- Sodium [bcK] + D-Mannose [bcK] ⇌ Sodium [cytosol] + D-Mannose [cytosol]. D-Mannose Transport via Sodium Symport (Kidney), encoded by SLC5A10 or SLC5A9.
- Methanol [extracellular space] ⇌ Methanol [cytosol]. Methanol Diffusion, no gene assigned. MetaNetX MNXR101464.
- Sodium [extracellular space] ⇌ Sodium [cytosol]. Sodium Transport (Uniport), encoded by SLC5A3 or SLC5A1 or SLC5A5. MetaNetX MNXR101804.
- Nitric oxide [extracellular space] ⇌ Nitric oxide [cytosol]. Transport of Nitric Oxide (Diffusion), no gene assigned. MetaNetX MNXR101998.
- Superoxide [cytosol] ⇌ Superoxide [extracellular space]. "Transport of peroxide Anion via Diffusion, Extracellular", no gene assigned. MetaNetX MNXR102089.
- H2O [cytosol] + ATP [cytosol] + Phosphatidylcholine [cytosol] → Hydrogen Ion [cytosol] + ADP [cytosol] + Phosphate [cytosol] + Phosphatidylcholine [extracellular space]. Phosphatidylcholine Transporter, encoded by ABCB4 or ABCB4 or ABCB4 or ABCA1. MetaNetX MNXR102419.
- D-Ribose [extracellular space] ⇌ D-Ribose [cytosol]. Ribose Transport via Diffusion, no gene assigned. MetaNetX MNXR104036.
- R Total 2 Position [extracellular space] ⇌ R Total 2 Position [cytosol]. Rtotal2 Transport, no gene assigned. MetaNetX MNXR104102.
- R Total 2 Position [bcK] ⇌ R Total 2 Position [cytosol]. Rtotal2 Transport (Kidney), no gene assigned.
- Sphingosine 1-phosphate [cytosol] ⇌ Sphingosine 1-phosphate [extracellular space]. Sphingosine-1-Phosphate Transport, no gene assigned. MetaNetX MNXR104490.
- 2 Sodium [extracellular space] + Succinic acid [extracellular space] ⇌ 2 Sodium [cytosol] + Succinic acid [cytosol]. Succinate Transport via Sodium Symport, encoded by SLC13A2. MetaNetX MNXR104624.
- Sodium [extracellular space] + Thymidine [extracellular space] → Sodium [cytosol] + Thymidine [cytosol]. Thymidine Transport in via Sodium Symport, encoded by SLC28A1 or SLC28A1 or SLC28A3. MetaNetX MNXR104819.
- Thymidine [extracellular space] → Thymidine [cytosol]. Thymd Transport, encoded by SLC29A2 or SLC29A1. MetaNetX MNXR104821.
- Thymine [extracellular space] ⇌ Thymine [cytosol]. Thymine Reversible Transport via Faciliated Diffusion, encoded by SLC29A2. MetaNetX MNXR104853.
- Thymine [bcK] ⇌ Thymine [cytosol]. Thymine Reversible Transport via Faciliated Diffusion (Kidney), encoded by SLC29A2.
- Eicosapentaenoic acid [extracellular space] ⇌ Eicosapentaenoic acid [cytosol]. Fatty Acid Transport via Diffusion, no gene assigned. MetaNetX MNXR104905.
- H2O [cytosol] + ATP [cytosol] + Testosterone glucuronide [cytosol] → Hydrogen Ion [cytosol] + ADP [cytosol] + Phosphate [cytosol] + Testosterone glucuronide [extracellular space]. Glucuronidated Compound Transport, encoded by ABCC1. MetaNetX MNXR104955.
- Uracil [extracellular space] ⇌ Uracil [cytosol]. Uracil Transport via Faciliated Diffusion, encoded by SLC29A2. MetaNetX MNXR105147.
- Uracil [bcK] ⇌ Uracil [cytosol]. Uracil Transport via Faciliated Diffusion (Kidney), encoded by SLC29A2.
- Uric acid [cytosol] → Uric acid [extracellular space]. Urate Export from Cytosol, no gene assigned. MetaNetX MNXR105145.
- H2O [extracellular space] + Urea [extracellular space] ⇌ H2O [cytosol] + Urea [cytosol]. "Urea, Water Symport", encoded by SLC5A1. MetaNetX MNXR105156.
- Urea [extracellular space] ⇌ Urea [cytosol]. Urea Transport via Facilitate Diffusion, encoded by SLC5A1. MetaNetX MNXR105156.
- Urea [bcK] ⇌ Urea [cytosol]. Urea, Water SymportUrea Transport via DiffusionUrea Transport via Facilitate Diffusion (Kidney), encoded by SLC5A1.
- H2O [bcK] + Urea [bcK] ⇌ H2O [cytosol] + Urea [cytosol]. Urea, Water Symport (Kidney), encoded by SLC5A1.
- Uridine [extracellular space] ⇌ Uridine [cytosol]. Uridine Faciliated Transport in Cytosol, encoded by SLC29A2 or SLC29A1. MetaNetX MNXR105165.
- Uridine [bcK] ⇌ Uridine [cytosol]. Uridine Faciliated Transport in CytosolUridine Transport in via Sodium SymportTransport of Uridine via Sodium Symport (1:2)Uridine Transport in via Proton Symport Reversible (Kidney), encoded by SLC29A2 or SLC29A1.
- Sodium [extracellular space] + Uridine [extracellular space] → Sodium [cytosol] + Uridine [cytosol]. Uridine Transport in via Sodium Symport, encoded by SLC28A1 or SLC28A1 or SLC28A3 or SLC28A2. MetaNetX MNXR105167.
- H2O [endoplasmic reticulum] + ATP [endoplasmic reticulum] + Bilirubin diglucuronide [endoplasmic reticulum] → ADP [endoplasmic reticulum] + Bilirubin diglucuronide [extracellular space] + Hydrogen Ion [endoplasmic reticulum] + Phosphate [endoplasmic reticulum]. ATP-Binding Cassette (ABC) Tcdb:3.A.1.208.9, encoded by ABCC3. MetaNetX MNXR96252.
- Uridine triphosphate [cytosol] ⇌ Uridine triphosphate [extracellular space]. Facilitated Diffusion, no gene assigned. MetaNetX MNXR105176.
- Spermidine [cytosol] ⇌ Spermidine [extracellular space]. Active Transport, no gene assigned. MetaNetX MNXR4891.
- H2O [cytosol] + ATP [cytosol] + Chenodeoxycholic acid [cytosol] → Hydrogen Ion [cytosol] + ADP [cytosol] + Phosphate [cytosol] + Chenodeoxycholic acid [extracellular space]. ATP-Binding Cassette (ABC) Tcdb:3.A.1.208.2, encoded by ABCC2. MetaNetX MNXR105414.
- Sodium [extracellular space] + Deoxyadenosine [extracellular space] → Sodium [cytosol] + Deoxyadenosine [cytosol]. Concentrative Nucleoside Transporter (Cnt) Tcdb:2.A.41.2.3, encoded by SLC28A1 or SLC28A3. MetaNetX MNXR105433.
- Sodium [extracellular space] + Deoxycytidine [extracellular space] → Sodium [cytosol] + Deoxycytidine [cytosol]. Concentrative Nucleoside Transporter (Cnt) Tcdb:2.A.41.2.3, encoded by SLC28A1 or SLC28A3. MetaNetX MNXR105434.
- Sodium [extracellular space] + Deoxyguanosine [extracellular space] → Sodium [cytosol] + Deoxyguanosine [cytosol]. Concentrative Nucleoside Transporter (Cnt) Tcdb:2.A.41.2.4, encoded by SLC28A2 or SLC28A3. MetaNetX MNXR105435.
- ATP [cytosol] ⇌ ATP [extracellular space]. ATP Exporter (ATP-E) Tcdb:9.A.6.1.1, no gene assigned. MetaNetX MNXR96140.
- Sodium [extracellular space] + L-Aspartic acid [extracellular space] → Sodium [cytosol] + L-Aspartic acid [cytosol]. Major Facilitator (Mfs) Tcdb:2.A.18.6.3, encoded by SLC38A3. MetaNetX MNXR96086.
- Formaldehyde [extracellular space] ⇌ Formaldehyde [cytosol]. Free Diffusion, no gene assigned. MetaNetX MNXR99238.
- 2 Sodium [extracellular space] + Taurochenodesoxycholic acid [extracellular space] → 2 Sodium [cytosol] + Taurochenodesoxycholic acid [cytosol]. Glycoside-Pentoside-Hexuronide (Gph):Cation Symporter Tcdb:2.A.28.1.1, encoded by SLC10A1. MetaNetX MNXR105479.
- 2 Sodium [extracellular space] + Tauroursodeoxycholate [extracellular space] → 2 Sodium [cytosol] + Tauroursodeoxycholate [cytosol]. Glycoside-Pentoside-Hexuronide (Gph):Cation Symporter Tcdb:2.A.28.1.1, encoded by SLC10A1. MetaNetX MNXR105483.
- 2 Sodium [extracellular space] + Glycoursodeoxycholic acid [extracellular space] → 2 Sodium [cytosol] + Glycoursodeoxycholic acid [cytosol]. Glycoside-Pentoside-Hexuronide (Gph):Cation Symporter Tcdb:2.A.28.1.1, encoded by SLC10A1. MetaNetX MNXR105484.
- H2O [cytosol] + ATP [cytosol] + Oleic acid [cytosol] → Hydrogen Ion [cytosol] + ADP [cytosol] + Phosphate [cytosol] + Oleic acid [extracellular space]. ATP-Binding Cassette (ABC) Tcdb:3.A.1.211.1, encoded by ABCA1. MetaNetX MNXR105488.
- H2O [cytosol] + ATP [cytosol] + Capric acid [cytosol] → Hydrogen Ion [cytosol] + ADP [cytosol] + Phosphate [cytosol] + Capric acid [extracellular space]. ATP-Binding Cassette (ABC) Tcdb:3.A.1.211.1, encoded by ABCA1. MetaNetX MNXR105498.
- H2O [cytosol] + ATP [cytosol] + Uric acid [cytosol] → Hydrogen Ion [cytosol] + ADP [cytosol] + Phosphate [cytosol] + Uric acid [extracellular space]. ATP-Binding Cassette (ABC) Tcdb:3.A.1.208.7, encoded by ABCC4. MetaNetX MNXR105504.
- 2 Sodium [extracellular space] + Ascorbic acid [extracellular space] → 2 Sodium [cytosol] + Ascorbic acid [cytosol]. Nucleobase:Cation Symporter-2 (Ncs2) Tcdb:2.A.40.6.1, encoded by SLC23A1.
- Sodium [extracellular space] + Deoxyuridine [extracellular space] → Sodium [cytosol] + Deoxyuridine [cytosol]. Concentrative Nucleoside Transporter (Cnt) Tcdb:2.A.41.2.3, encoded by SLC28A1 or SLC28A3. MetaNetX MNXR106295.